One subsystem of 1_BLASTP (AuReMe/MeneVal), a genome-scale metabolic model of an organism or community that the file does not name: 10 reactions and 31 genes.
The model file names no subsystems; reactions are grouped by the subsystem or pathway that their identifiers have in BiGG, VMH, KEGG or MetaCyc, so a group may be only a fragment of its pathway.

1. Formate hydrogenlyase
   formate + H+ => CO2 + H2  (cytosol)
   Genes: (c3282) or (c3284) or (c3283) or (c3281) or (c3279) or (c3280)

2. Fumarate hydratase class II
   (S)-malate <=> H2O + fumarate  (cytosol)
   Genes: (c2003) or (c2004) or (c5127)

3. Fumarate reductase 13 kDa hydrophobic protein
   a menaquinol + fumarate <=> a menaquinone + succinate  (cytosol)
   Genes: (c5241) or (c5239) or (c5240) or (c5242)

4. NAD-dependent malic enzyme
   NAD+ + (S)-malate <=> NADH + oxaloacetate + H+  (cytosol)
   Genes: (c2751) or (c0885) or (c4396) or (c1912) or (c3991)

5. Citrate synthase
   acetyl-CoA + H2O + oxaloacetate => coenzyme A + H+ + citrate  (cytosol)
   Genes: (c0452) or (c0796) or (c0797)

6. Aconitate hydratase 2
   citrate <=> H2O + cis-aconitate  (cytosol)
   Genes: (c0848) or (c1745) or (c0147)

7. cis-aconitate hydratase
   H2O + cis-aconitate <=> D-threo-isocitrate  (cytosol)
   Genes: (c0848) or (c1745) or (c0147)

8. Isocitrate dehydrogenase (NADP)
   D-threo-isocitrate + NADP+ <=> 2-oxoglutarate + CO2 + NADPH  (cytosol)
   Genes: c1517

9. Phosphoenolpyruvate carboxylase
   phosphoenolpyruvate + hydrogencarbonate => phosphate + oxaloacetate  (cytosol)
   Genes: c4915

10. Putative conserved protein
   formate + acetyl-CoA <=> coenzyme A + pyruvate  (cytosol)
   Genes: (c3103) or (c0908) or (c3872) or (c4537) or (c4537 and c4910) or (c4910)

Genes: c0848, c1745, c0147, c0452, c0796, c0797, c3282, c3284, c3283, c3281, c3279, c3280, c2003, c2004, c5127, c1517, c2751, c0885, c4396, c1912, c3991, c4915, c3103, c0908, c3872, c4537, c4910, c5241, c5239, c5240, c5242

Subsystem: mixed acid fermentation